Cardiolipin Biosynthesis CL(16:0/20:2(11Z,14Z)/20:4(5Z,8Z,11Z,14Z)/20:4(5Z,8Z,11Z,14Z)) (SMP0207122)

Organism: Homo sapiens
Category: Metabolite Pathway / Metabolic

Summary:
Cardiolipin (CL) is an important component of the inner mitochondrial membrane where it constitutes about 20% of the total lipid composition. It is essential for the optimal function of numerous enzymes that are involved in mitochondrial energy metabolism (Wikipedia). Cardiolipin biosynthesis occurs mainly in the mitochondria, but there also exists an alternative synthesis route for CDP-diacylglycerol that takes place in the endoplasmic reticulum. This second route may supplement this pathway. All membrane-localized enzymes are coloured dark green in the image. First, dihydroxyacetone phosphate (or glycerone phosphate) from glycolysis is used by the cytosolic enzyme glycerol-3-phosphate dehydrogenase [NAD(+)] to synthesize sn-glycerol 3-phosphate. Second, the mitochondrial outer membrane enzyme glycerol-3-phosphate acyltransferase esterifies an acyl-group to the sn-1 position of sn-glycerol 3-phosphate to form 1-acyl-sn-glycerol 3-phosphate (lysophosphatidic acid or LPA). Third, the enzyme 1-acyl-sn-glycerol-3-phosphate acyltransferase converts LPA into phosphatidic acid (PA or 1,2-diacyl-sn-glycerol 3-phosphate) by esterifying an acyl-group to the sn-2 position of the glycerol backbone. PA is then transferred to the inner mitochondrial membrane to continue cardiolipin synthesis. Fourth, magnesium-dependent phosphatidate cytidylyltransferase catalyzes the conversion of PA into CDP-diacylglycerol. Fifth, CDP-diacylglycerol--glycerol-3-phosphate 3-phosphatidyltransferase synthesizes phosphatidylglycerophosphate (PGP). Sixth, phosphatidylglycerophosphatase and protein-tyrosine phosphatase dephosphorylates PGP to form phosphatidylglycerol (PG). Last, cardiolipin synthase catalyzes the synthesis of cardiolipin by transferring a phosphatidyl group from a second CDP-diacylglycerol to PG. It requires a divalent metal cation cofactor.

Reactions among these elements:
1. Dihydroxyacetone phosphate + NADH => Glycerol 3-phosphate + NAD; catalysed by Glycerol-3-phosphate dehydrogenase [NAD(+)], cytoplasmic (GPD1)
2. LysoPA(16:0/0:0) + Eicosadienoyl-CoA => Coenzyme A + PA(16:0/20:2(11Z,14Z)); catalysed by 1-Acyl-sn-glycerol-3-phosphate acyltransferase epsilon

Proteins:
Glycerol-3-phosphate dehydrogenase [NAD(+)], cytoplasmic (GPD1, P21695); 1-Acyl-sn-glycerol-3-phosphate acyltransferase epsilon (AGPAT5, Q9NUQ2); Phosphatidate cytidylyltransferase 2 (CDS2, O95674); CDP-diacylglycerol--glycerol-3-phosphate 3-phosphatidyltransferase, mitochondrial (PGS1, Q32NB8); Phosphatidylglycerophosphatase and protein-tyrosine phosphatase 1 (PTPMT1, Q8WUK0); Cardiolipin synthase (CRLS1, Q9UJA2); Glycerol-3-phosphate acyltransferase

Genes in the diagram:
GPAM

Metabolites:
CDP-DG(20:4(5Z,8Z,11Z,14Z)/20:4(5Z,8Z,11Z,14Z)); Coenzyme A; Cytidine monophosphate; Cytidine triphosphate; Dihydroxyacetone phosphate; Eicosadienoyl-CoA; Glycerol 3-phosphate; Hydrogen Ion; LysoPA(16:0/0:0); NAD; NADH; PA(16:0/20:2(11Z,14Z)); PG(16:0/16:0); Phosphate; Pyrophosphate; Water

References:
PMID 16678169, PMID 21173190, PMID 22409430, PMID 18238778, PMID 16460752, PMID 24549054, PMID 7772607, PMID 14702039, PMID 17974005